AGORA2 Escherichia coli 96 0497: genome-scale metabolic model of Escherichia coli 96 0497 (version 2.01)
AGORA2 reconstructs the metabolism of human-associated microbes: drafts from KBase/ModelSEED refined with the DEMETER pipeline (Heinken et al. 2023, PMID 36658342).

The model has 3626 reactions, 3135 metabolites and 1378 genes. Metabolites by compartment: cytosol 2003, extracellular space 566, periplasm 566.

Subsystems (reactions, genes):
- Transport, periplasmatic: 1163, 0
- Exchange/demand reaction: 587, 114
- Glycerophospholipid metabolism: 204, 74
- Drug metabolism: 185, 4
- Fatty acid synthesis: 132, 11
- Nucleotide interconversion: 86, 75
- Arginine and proline metabolism: 44, 65
- Cell wall biosynthesis: 40, 38
- Reactions with no subsystem: 39, 18
- Glycolysis/gluconeogenesis: 38, 68
- Pyruvate metabolism: 35, 69
- Xenobiotics metabolism: 35, 40
- Phenylalanine metabolism: 34, 40
- Valine, leucine, and isoleucine metabolism: 32, 37
- Pentose and glucuronate interconversions: 32, 47
- Fructose and mannose metabolism: 32, 50
- Pentose phosphate pathway: 31, 37
- Lipopolysaccharide biosynthesis: 31, 30
- Ubiquinone and other terpenoid-quinone biosynthesis: 29, 18
- Methionine and cysteine metabolism: 29, 39
- Folate metabolism: 29, 33
- Starch and sucrose metabolism: 27, 33
- Citric acid cycle: 26, 38
- Flavonoid, isoflavonoid, and polyphenol metabolism: 24, 22
- Pyrimidine synthesis: 23, 21
- Glycine, serine, alanine, and threonine metabolism: 22, 39
- Glyoxylate and dicarboxylate metabolism: 21, 42
- Lysine metabolism: 21, 23
- Fatty acid oxidation: 21, 21
- Vitamin B12 metabolism: 21, 14
- Terpenoid backbone biosynthesis: 20, 16
- Biotin metabolism: 19, 13
- NAD metabolism: 19, 26
- Tyrosine metabolism: 18, 31
- Tryptophan metabolism: 18, 28
- Peptide metabolism: 18, 9
- Purine catabolism: 17, 25
- Aminosugar metabolism: 17, 29
- Galactose metabolism: 17, 22
- Pyrimidine catabolism: 16, 18
- Propanoate metabolism: 16, 30
- Miscellaneous: 16, 31
- Histidine metabolism: 16, 18
- Vitamin B6 metabolism: 15, 18
- Vitamin B2 metabolism: 15, 18
- Thiamine metabolism: 15, 22
- CoA synthesis: 13, 11
- Glutamate metabolism: 13, 21
- Sulfur metabolism: 13, 21
- Purine synthesis: 13, 13
- Alanine and aspartate metabolism: 12, 18
- Glutathione metabolism: 11, 23
- Sphingolipid metabolism: 10, 6
- Butanoate metabolism: 9, 10
- Urea cycle: 9, 19
- Heme synthesis: 9, 10
- Inositol phosphate metabolism: 9, 9
- Ascorbate and aldarate metabolism: 8, 13
- Beta-alanine metabolism: 8, 18
- Nitrogen metabolism: 7, 6
- Aminobenzoate degradation: 6, 7
- Bile acid metabolism: 6, 2
- Plant polysaccharide degradation: 6, 6
- Nucleotide sugar metabolism: 6, 15
- N-glycan degradation: 6, 6
- Others: 6, 8
- Vitamin A metabolism: 6, 12
- Methane metabolism: 5, 6
- Cholesterol metabolism: 5, 5
- O-glycan degradation: 5, 3
- Unassigned: 5, 9
- Nucleotide salvage pathway: 4, 6
- Phenylpropanoid biosynthesis: 4, 2
- Squalene and cholesterol synthesis: 4, 7
- Geraniol degradation: 4, 9
- Fluorobenzoate degradation: 3, 1
- Benzoate degradation: 3, 2
- Tetrahydrobiopterin metabolism: 3, 2
- Fatty acid biosynthesis: 3, 2
- ROS detoxification: 3, 8
- Zeatin biosynthesis: 2, 2
- Toluene degradation: 2, 3
- Atrazine degradation: 2, 2
- Oxidative phosphorylation: 2, 3
- Steroid metabolism: 2, 4
- Biosynthesis of siderophore group nonribosomal peptides: 2, 2
- Nicotine degradation: 2, 2
- Primary amine metabolism: 2, 2
- Diterpenoid biosynthesis: 2, 1
- tRNA Charging: 2, 3
- Taurine and hypotaurine metabolism: 2, 6
- Histone phosphorylation: 2, 5
- Limonene and pinene degradation: 2, 3
- Naphthalene degradation: 2, 4
- CoA catabolism: 2, 3
- Carbon fixation pathways in prokaryotes: 1, 4
- Glycine, serine and threonine metabolism: 1, 1
- Transport, extracellular: 1, 0
- C5-branched dibasic acid metabolism: 1, 2
- Heparan sulfate degradation: 1, 2
- Glycosphingolipid metabolism: 1, 1
- Arachidonic acid metabolism: 1, 2
- D-Arginine and D-ornithine metabolism: 1, 2
- Cyanoamino acid metabolism: 1, 3
- Lipoate metabolism: 1, 2
- Carbon fixation in photosynthetic organisms: 1, 1
- Isoquinoline alkaloid biosynthesis: 1, 1
- Selenoamino acid metabolism: 1, 3
- Bile acid synthesis: 1, 8